superpathway of chorismate metabolism in Limosilactobacillus reuteri
Subsystem of Lactobacillus reuteri strain I49 (Tjmoutinho/Lactobacillus), a genome-scale metabolic model of Limosilactobacillus reuteri. It holds 3 reactions and 1 gene.
The model file names no subsystems; reactions are grouped by the subsystem or pathway that their identifiers have in BiGG, VMH, KEGG or MetaCyc, so a group may be only a fragment of its pathway.

- H2O + GTP -> Formate + H+ + 7,8-Dihydroneopterin 3'-triphosphate in the cytosol. GTP 7,8-8,9-dihydrolase (EC 3.5.4.16), encoded by 1598_._258_._peg_._932.
- 1-4-Dihydroxy-2-naphthoate + Farnesylfarnesylgeraniol -> CO2 + PPi + 2-Demethylmenaquinol 8 in the cytosol. 1,4-dihydroxy-2-naphthoate octaprenyltransferase (EC 2.5.1.74), no gene assigned.
- S-Adenosyl-L-methionine + 2-Demethylmenaquinol 8 -> S-Adenosyl-homocysteine + H+ + Menaquinol 8 in the cytosol. S-adenosylmethione:2-demthylmenaquinole methyltransferase (menaquinone 8) (EC 2.1.1.163), no gene assigned.